One subsystem of RM11 (cdanielmachado/yeast_36_strains), a genome-scale metabolic model of Saccharomyces cerevisiae S288C: 6 reactions and 6 genes.
The model file names no subsystems; reactions are grouped by the subsystem or pathway that their identifiers have in BiGG, VMH, KEGG or MetaCyc, so a group may be only a fragment of its pathway.

reaction | equation | compartment | EC | gene rule | PMID
Ethanolamine kinase | ATP + Ethanolamine → ADP + Ethanolamine phosphate + H+ | cytosol | 2.7.1.82 | EKI1 [YDR147W] | -
Phosphoethanolamine cytidyltransferase | CTP + Ethanolamine phosphate + H+ → CDPethanolamine + Diphosphate | cytosol | 2.7.7.14 | ECT1 [YGR007W] | -
Glycerol 3 phosphate dehydrogenase  NAD | Dihydroxyacetone phosphate + H+ + NADH → Glycerol 3-phosphate + NAD+ | cytosol | 1.1.1.8, 1.1.1.94 | GPD1 [YDL022W] | -
Glycerophosphodiester phosphodiesterase (Glycerophosphocholine) | Sn-Glycero-3-phosphocholine + H2O → Choline + Glycerol 3-phosphate + H+ | cytosol | 3.1.4.2, 3.1.4.46 | GDE1 [YPL110C] | -
Choline kinase | ATP + Choline → ADP + Choline phosphate + H+ | cytosol | 2.7.1.32 | CKI1 [YLR133W] | -
Choline phosphate cytididyltransferase | Choline phosphate + CTP + H+ → CDPcholine + Diphosphate | cytosol | 2.7.7.15 | PCT1 [YGR202C] | -

Genes: PCT1, CKI1, EKI1, GPD1, GDE1, ECT1

Subsystem: Glycerophospholipid metabolism